Shikimate Pathway in an organism or community that the file does not name
Subsystem of Model Exported from COBRA Toolbox (emilpaulitz/PCM), a genome-scale metabolic model of an organism or community that the file does not name. It holds 7 reactions and 8 genes.

reaction | equation | compartment | EC | gene rule | PMID
R01714: 5-O-(1-Carboxyvinyl)-3-phosphoshikimate phosphate-lyase (chorismate-forming) | 5-Enolpyruvyl-shikimate-3-phosphate -> Orthophosphate + Chorismate | chloroplast | 4.2.3.5 | KIW84_064972 or lcl_JAMSHJ010000006.1_prot_KAI5399849.1_7202 | -
R01826: Phosphoenolpyruvate:D-erythrose-4-phosphate C-(1-carboxyvinyl)transferase (phosphate hydrolysing, 2-carboxy-2-oxoethyl-forming) | H2O, water + Phosphoenolpyruvate + Erythrose 4-phosphate <-> Orthophosphate + 3-Deoxy-D-arabino-heptulosonate-7-phosphate | chloroplast | 2.5.1.54 | KIW84_015708 or KIW84_022231 or lcl_JAMSHJ010000001.1_prot_KAI5448392.1_8068 or lcl_JAMSHJ010000002.1_prot_KAI5435722.1_3217 | -
R03083: 2-Dehydro-3-deoxy-D-arabino-heptonate 7-phosphate phosphate-lyase (cyclyzing) | 3-Deoxy-D-arabino-heptulosonate-7-phosphate -> Orthophosphate + 3-Dehydroquinate | chloroplast | 4.2.3.4 | KIW84_024457 | -
R03084: 3-dehydroquinate hydro-lyase | 3-Dehydroquinate <-> H2O, water + 3-Dehydroshikimate | chloroplast | 4.2.1.10 | - | -
R02413: shikimate:NADP+ 3-oxidoreductase | NADPH + H+, proton + 3-Dehydroshikimate -> NADP+ + Shikimate | chloroplast | 1.1.1.25, 1.1.1.282 | - | -
SAK_h: SA kinase | Adenosine 5-triphosphate + Shikimate -> Adenosine 5-diphosphate + H+, proton + Shikimate 3-phosphate | chloroplast | 2.7.1.71 | - | -
R03460: phosphoenolpyruvate:3-phosphoshikimate 5-O-(1-carboxyvinyl)-transferase | Phosphoenolpyruvate + Shikimate 3-phosphate <-> Orthophosphate + 5-Enolpyruvyl-shikimate-3-phosphate | chloroplast | 2.5.1.19 | KIW84_076435 | -